Methylglyoxal Metabolism in an organism or community that the file does not name
Subsystem of E. coli iJR904 (bioasp/meneco-pp), a genome-scale metabolic model of an organism or community that the file does not name. It holds 7 reactions.
The model file names no subsystems; reactions are grouped by the subsystem or pathway that their identifiers have in BiGG, VMH, KEGG or MetaCyc, so a group may be only a fragment of its pathway.

1. Aminoacetone:oxygen oxidoreductase(deaminating)(flavin-containing), EC 1.4.3.21, 1.4.3.4, 1.4.3.6
   Aminoacetone + H2O + O2 → Hydrogen peroxide + Methylglyoxal + Ammonium  (cytosol)

2. Aldose reductase (methylglyoxal), EC 1.1.1, 1.1.1.-
   H+ + Methylglyoxal + NADPH → Acetol cytosol + NADP+  (cytosol)

3. Glyoxalase III, EC 4.2.1.130
   H2O + Methylglyoxal → H+ + lac-D  (cytosol)

4. D-Lactaldehyde:NAD+ 1-oxidoreductase, EC 1.1.1.78, 1.1.1.79
   H+ + Methylglyoxal + NADH → lald-D + NAD+  (cytosol)

5. Lacaldehyde reductase (R-propane-1,2-diol forming), EC 1.1.1.77
   H+ + lald-D + NADH ⇌ NAD+ + (R)-Propane-1,2-diol  (cytosol)

6. Lactoylglutathione lyase, EC 4.4.1.5
   Reduced glutathione + Methylglyoxal → (R)-S-Lactoylglutathione  (cytosol)

7. Hydroxyacylglutathione hydrolase, EC 3.1.2.6
   H2O + (R)-S-Lactoylglutathione → Reduced glutathione + H+ + lac-D  (cytosol)